Carbon fixation pathways in prokaryotes - Aminobacter sp. NyZ550
KEGG pathway amio00720
Organism: Aminobacter sp. NyZ550 (Prokaryotes > Bacteria > Alphaproteobacteria > Aminobacter)
Genes are placed on KEGG's reference pathway by orthology. The organism may not use every step.
Only part of this genome's gene assignments is listed here.
Class: Metabolism > Energy metabolism

## Reductive citrate cycle (Arnon-Buchanan cycle) (module M00173, partly present)
1. Acetyl-CoA => Pyruvate. Reaction R01196 or R10866.
2. Pyruvate => Phosphoenolpyruvate. ATP + Pyruvate + Orthophosphate <=> AMP + Phosphoenolpyruvate + Diphosphate (R00206, EC 2.7.9.1). Catalysed by pyruvate, orthophosphate dikinase: ppdK (N7E70_023735).
3. Phosphoenolpyruvate => Oxaloacetate. Reaction R00345.
- Alternative to steps 2-3: Pyruvate => Oxaloacetate. ATP + Pyruvate + HCO3- <=> ADP + Orthophosphate + Oxaloacetate (R00344, EC 6.4.1.1). Catalysed by pyruvate carboxylase: pyc (N7E70_006020).
4. Oxaloacetate => (S)-Malate. (S)-Malate + NAD+ <=> Oxaloacetate + NADH + H+ (R00342, EC 1.1.1.37). Catalysed by malate dehydrogenase: mdh (N7E70_004605).
5. (S)-Malate <=> Fumarate. (S)-Malate <=> Fumarate + H2O (R01082, EC 4.2.1.2). Catalysed by fumarate hydratase, class II: fumC (N7E70_020865).
6. Fumarate <=> Succinate. Quinone + Succinate <=> Hydroquinone + Fumarate (R02164, EC 1.3.5.1). Catalysed by succinate dehydrogenase flavoprotein subunit: sdhA (N7E70_004790); succinate dehydrogenase membrane anchor subunit: sdhD (N7E70_004785).
7. Succinate => Succinyl-CoA. ATP + Succinate + CoA <=> ADP + Orthophosphate + Succinyl-CoA (R00405, EC 6.2.1.5). Catalysed by succinyl-CoA synthetase alpha subunit: sucD (N7E70_004615); succinyl-CoA synthetase beta subunit: sucC (N7E70_004610).
8. Succinyl-CoA => 2-Oxoglutarate. 2 Reduced ferredoxin + Succinyl-CoA + CO2 + 2 H+ <=> 2 Oxidized ferredoxin + 2-Oxoglutarate + CoA (R01197, EC 1.2.7.3). Catalysed by 2-oxoglutarate ferredoxin oxidoreductase subunit delta: N7E70_028625.
9. 2-Oxoglutarate => Isocitrate. Reaction R00267.
10. Isocitrate => cis-Aconitate. Isocitrate <=> cis-Aconitate + H2O (R01900, EC 4.2.1.3). Catalysed by aconitate hydratase A / 2-methylisocitrate dehydratase: acnA (N7E70_004590).
11. cis-Aconitate => Citrate. Citrate <=> cis-Aconitate + H2O (R01325, EC 4.2.1.3). Catalysed by aconitate hydratase A / 2-methylisocitrate dehydratase: acnA.
12. Citrate => (3S)-Citryl-CoA. Reaction R01322.
13. (3S)-Citryl-CoA => Oxaloacetate + Acetyl-CoA. Reaction R00354.

## Further reactions
- Acetyl-CoA => Malonyl-CoA. ATP + Acetyl-CoA + HCO3- <=> ADP + Orthophosphate + Malonyl-CoA (R00742, EC 6.4.1.2). Catalysed by acetyl-CoA carboxylase, biotin carboxylase subunit: accC (N7E70_015690); acetyl-CoA carboxylase carboxyl transferase subunit beta: accD (N7E70_003540); acetyl-CoA carboxylase biotin carboxyl carrier protein: accB (N7E70_015695).
- (R)-Methylmalonyl-CoA <=> Succinyl-CoA (R00833, EC 5.4.99.2). Catalysed by methylmalonyl-CoA mutase: scpA (N7E70_003865).
- Acetoacetyl-CoA => Acetyl-CoA. 2 Acetyl-CoA <=> CoA + Acetoacetyl-CoA (R00238, EC 2.3.1.9). Catalysed by acetyl-CoA C-acetyltransferase: N7E70_006135.
- Formate + Tetrahydrofolate => 10-Formyltetrahydrofolate. Tetrahydrofolate + Formate + ATP <=> ADP + Orthophosphate + 10-Formyltetrahydrofolate (R00943, EC 6.3.4.3). Catalysed by formate--tetrahydrofolate ligase: N7E70_026045.
- Acetyl-CoA <=> Acetyl phosphate. Acetyl-CoA + Orthophosphate <=> CoA + Acetyl phosphate (R00230, EC 2.3.1.8). Catalysed by phosphate acetyltransferase: pta (N7E70_027355).

## Modules complete in this genome
- Phosphate acetyltransferase-acetate kinase pathway, acetyl-CoA => acetate (M00579)
